One subsystem of blankName (saracardoso/Metabolic_Models), a genome-scale metabolic model of Homo sapiens: 242 reactions (part 1 of 2).

reaction | equation | compartment | EC | gene rule | PMID
Metabolism (Formation/Degradation) of AlaArgCys | 2 H2O + Alanyl-Arginyl-Cysteine => alanine + arginine + cysteine | cytosol | - | - | - Closed in the default model.
Metabolism (Formation/Degradation) of ArgAlaAla | arginine + D-alanyl-D-alanine => H2O + Arginyl-Alanyl-Alanine | cytosol | - | - | - Closed in the default model.
Metabolism (Formation/Degradation) of ArgGlyGly | arginine + Glycyl-Glycine => H2O + Arginyl-Glycyl-Glycine | cytosol | - | - | - Closed in the default model.
Metabolism (Formation/Degradation) of AlaArgGly | 2 H2O + Alanyl-Arginyl-Glycine => alanine + arginine + glycine | cytosol | - | - | - Closed in the default model.
Metabolism (Formation/Degradation) of AlaAsnLeu | 2 H2O + Alanyl-Asparaginyl-Leucine => alanine + asparagine + leucine | cytosol | - | - | - Closed in the default model.
Metabolism (Formation/Degradation) of AlaGlyLys | 2 H2O + Alanyl-Glycyl-Lysine => alanine + glycine + lysine | cytosol | - | - | - Closed in the default model.
Metabolism (Formation/Degradation) of AlaHisAla | 2 H2O + Alanyl-Histidyl-Alanine => 2 alanine + histidine | cytosol | - | - | - Closed in the default model.
Metabolism (Formation/Degradation) of ProHistyr | 2 H2O + Prolyl-Histidyl-Tyrosine <=> H+ + histidine + proline + tyrosine | cytosol | - | - | -
Metabolism (Formation/Degradation) of AlaLysThr | 2 H2O + Alanyl-Lysine-Threonine => alanine + lysine + threonine | cytosol | - | - | - Closed in the default model.
Metabolism (Formation/Degradation) of ArgAlaPhe | 2 H2O + Arginyl-Alanine-Phenylalanine => alanine + arginine + phenylalanine | cytosol | - | - | - Closed in the default model.
Metabolism (Formation/Degradation) of ArgAlaThr | 2 H2O + Arginyl-Alanyl-Threonine => alanine + arginine + threonine | cytosol | - | - | - Closed in the default model.
Metabolism (Formation/Degradation) of ArgArg | H2O + Arginyl-Arginine => 2 arginine | cytosol | - | - | - Closed in the default model.
Metabolism (Formation/Degradation) of ArgArgLys | 2 H2O + Arginyl-Arginyl-Lysine => 2 arginine + lysine | cytosol | - | - | - Closed in the default model.
Metabolism (Formation/Degradation) of ArgArgMet | 2 H2O + Arginyl-Arginyl-Metheonine => 2 arginine + methionine | cytosol | - | - | - Closed in the default model.
Metabolism (Formation/Degradation) of ArgCysGly | 2 H2O + Arginyl-Cystinyl-Glycine => arginine + cysteine + glycine | cytosol | - | - | - Closed in the default model.
Metabolism (Formation/Degradation) of ArgCysSer | 2 H2O + Arginyl-Cystinyl-Serine => arginine + cysteine + serine | cytosol | - | - | - Closed in the default model.
Metabolism (Formation/Degradation) of ArgGluGlu | 2 H2O + Arginyl-Glutamyl-Glutamate => arginine + 2 glutamate | cytosol | - | - | - Closed in the default model.
Metabolism (Formation/Degradation) of ArgGluPro | 2 H2O + Arginyl-Glutamyl-Proline => arginine + glutamate + proline | cytosol | - | - | - Closed in the default model.
Metabolism (Formation/Degradation) of ArgHisThr | 2 H2O + Arginyl-Histidyl-Threonine => arginine + histidine + threonine | cytosol | - | - | - Closed in the default model.
Metabolism (Formation/Degradation) of ArgLeuPhe | 2 H2O + Arginyl-Leucyl-Phenylalanine => arginine + leucine + phenylalanine | cytosol | - | - | - Closed in the default model.
Metabolism (Formation/Degradation) of ArgLysAsp | 2 H2O + Arginyl-Lysyl-Aspartate => arginine + aspartate + lysine | cytosol | - | - | - Closed in the default model.
Metabolism (Formation/Degradation) of ArgPheArg | 2 H2O + Arginyl-Phenylalanine-Arginine => 2 arginine + phenylalanine | cytosol | - | - | - Closed in the default model.
Metabolism (Formation/Degradation) of ArgProMet | 2 H2O + Arginyl-Prolyl-Methionine => arginine + methionine + proline | cytosol | - | - | - Closed in the default model.
Metabolism (Formation/Degradation) of ArgProThr | 2 H2O + Arginyl-Prolyl-Threonine => arginine + proline + threonine | cytosol | - | - | - Closed in the default model.
Metabolism (Formation/Degradation) of ArgSerSer | 2 H2O + Arginyl-Seryl-Serine => arginine + 2 serine | cytosol | - | - | - Closed in the default model.
Metabolism (Formation/Degradation) of ArgtyrVal | 2 H2O + Argtyrval => arginine + tyrosine + valine | cytosol | - | - | - Closed in the default model.
Metabolism (Formation/Degradation) of ArgValCys | 2 H2O + Arginyl-Valyl-Cysteine => arginine + cysteine + valine | cytosol | - | - | - Closed in the default model.
Metabolism (Formation/Degradation) of ArgValTrp | 2 H2O + Arginyl-Valyl-Tryptophan => arginine + tryptophan + valine | cytosol | - | - | - Closed in the default model.
Metabolism (Formation/Degradation) of TrpGlyLeu | tryptophan + Glycylleucine => H2O + Tryptophanyl-Glycyl-Leucine | cytosol | - | - | - Closed in the default model.
Metabolism (Formation/Degradation) of TrpGlyPhe | tryptophan + Glycyl-Phenylalanine => H2O + Tryptophanyl-Glycyl-Phenylalanine | cytosol | - | - | - Closed in the default model.
Metabolism (Formation/Degradation) of TrpProGly | tryptophan + L-Prolinylglycine => H+ + H2O + Tryptophanyl-Prolyl-Glycine | cytosol | - | - | - Closed in the default model.
Metabolism (Formation/Degradation) of AsnAsnArg | 2 H2O + Asparaginyl-Asparaginyl-Arginine => arginine + 2 asparagine | cytosol | - | - | - Closed in the default model.
Metabolism (Formation/Degradation) of AsnCysCys | 2 H2O + Asparaginyl-Cysteinyl-Cysteine => asparagine + 2 cysteine | cytosol | - | - | - Closed in the default model.
Metabolism (Formation/Degradation) of AsnMetPro | 2 H2O + Asparaginyl-Methionyl-Proline => asparagine + methionine + proline | cytosol | - | - | - Closed in the default model.
Metabolism (Formation/Degradation) of AsnPheAsp | 2 H2O + Asparaginyl-Phenylalanyl-Aspartate => asparagine + aspartate + phenylalanine | cytosol | - | - | - Closed in the default model.
Metabolism (Formation/Degradation) of AsnPheCys | 2 H2O + Asparaginyl-Phenylalanyl-Cysteine => asparagine + cysteine + phenylalanine | cytosol | - | - | - Closed in the default model.
Metabolism (Formation/Degradation) of AsntyrGly | 2 H2O + Asparaginyl-Tyrosyl-Glycine => asparagine + glycine + tyrosine | cytosol | - | - | - Closed in the default model.
Metabolism (Formation/Degradation) of AsntyrPhe | 2 H2O + Asparaginyl-Tyrosyl-Phenylalanine => asparagine + phenylalanine + tyrosine | cytosol | - | - | - Closed in the default model.
Metabolism (Formation/Degradation) of AsntyrThr | 2 H2O + Asparaginyl-Tyrosyl-Threonine => asparagine + threonine + tyrosine | cytosol | - | - | - Closed in the default model.
Metabolism (Formation/Degradation) of AspAlaArg | 2 H2O + Asparaginyl-Alanyl-Arginine => alanine + arginine + aspartate | cytosol | - | - | - Closed in the default model.
Metabolism (Formation/Degradation) of AspAsnGlu | 2 H2O + Aspartyl-Asparaginyl-Glutamate => asparagine + aspartate + glutamate | cytosol | - | - | - Closed in the default model.
Metabolism (Formation/Degradation) of AspGlu | H2O + Aspartyl-Glutamate => aspartate + glutamate | cytosol | - | - | - Closed in the default model.
Metabolism (Formation/Degradation) of AspGluPro | 2 H2O + Aspartyl-Glutamyl-Proline => aspartate + glutamate + proline | cytosol | - | - | - Closed in the default model.
Metabolism (Formation/Degradation) of AspGluTrp | 2 H2O + Aspartyl-Glutamyl-Tryptophan => aspartate + glutamate + tryptophan | cytosol | - | - | - Closed in the default model.
Metabolism (Formation/Degradation) of AspHisCys | 2 H2O + Aspartyl-Histidyl-Cysteine => aspartate + cysteine + histidine | cytosol | - | - | - Closed in the default model.
Metabolism (Formation/Degradation) of AspHisPro | 2 H2O + Aspartyl-Histidyl-Proline => aspartate + histidine + proline | cytosol | - | - | - Closed in the default model.
Metabolism (Formation/Degradation) of AspLysGlu | 2 H2O + Aspartyl-Lysyl-Glutamate => aspartate + glutamate + lysine | cytosol | - | - | - Closed in the default model.
Metabolism (Formation/Degradation) of AspLysHis | 2 H2O + Aspartyl-Lysyl-Histidine => aspartate + histidine + lysine | cytosol | - | - | - Closed in the default model.
Metabolism (Formation/Degradation) of AspMetAsp | 2 H2O + Aspartyl-Methionyl-Aspartate => 2 aspartate + methionine | cytosol | - | - | - Closed in the default model.
Metabolism (Formation/Degradation) of AspProLys | 2 H2O + Aspartyl-Prolyl-Lysine => aspartate + lysine + proline | cytosol | - | - | - Closed in the default model.
Metabolism (Formation/Degradation) of AspValAsn | 2 H2O + Aspartyl-Valyl-Asparagine => asparagine + aspartate + valine | cytosol | - | - | - Closed in the default model.
Metabolism (Formation/Degradation) of CysAsnMet | 2 H2O + Cystyl-Asparaginyl-Methionine => asparagine + cysteine + methionine | cytosol | - | - | - Closed in the default model.
Metabolism (Formation/Degradation) of CysAspPhe | 2 H2O + Cystyl-Aspartyl-Phenylalanine => aspartate + cysteine + phenylalanine | cytosol | - | - | - Closed in the default model.
Metabolism (Formation/Degradation) of CysCys | H2O + Cystyl-Cysteine => 2 cysteine | cytosol | - | - | - Closed in the default model.
Metabolism (Formation/Degradation) of CysGlnMet | 2 H2O + Cystyl-Glutaminyl-Methionine => cysteine + glutamine + methionine | cytosol | - | - | - Closed in the default model.
Metabolism (Formation/Degradation) of CysGluHis | 2 H2O + Cystyl-Glutamyl-Histidine => cysteine + glutamate + histidine | cytosol | - | - | - Closed in the default model.
Metabolism (Formation/Degradation) of CysGluTrp | 2 H2O + Cystyl-Glutamyl-Tryptophan => cysteine + glutamate + tryptophan | cytosol | - | - | - Closed in the default model.
Metabolism (Formation/Degradation) of CysLeuThr | 2 H2O + Cystyl-Leucyl-Threonine => cysteine + leucine + threonine | cytosol | - | - | - Closed in the default model.
Metabolism (Formation/Degradation) of CysSerMet | 2 H2O + Cystyl-Seryl-Methionine => cysteine + methionine + serine | cytosol | - | - | - Closed in the default model.
Metabolism (Formation/Degradation) of CystyrAsn | 2 H2O + Cystyl-Tyrosyl-Asparagine => asparagine + cysteine + tyrosine | cytosol | - | - | - Closed in the default model.
Metabolism (Formation/Degradation) of GlnAsnGln | 2 H2O + Glutaminyl-Asparaginyl-Glutamine => asparagine + 2 glutamine | cytosol | - | - | - Closed in the default model.
Metabolism (Formation/Degradation) of GlnHisHis | 2 H2O + Glutaminyl-Histidyl-Histidine => glutamine + 2 histidine | cytosol | - | - | - Closed in the default model.
Metabolism (Formation/Degradation) of GlnHisLys | 2 H2O + Glutaminyl-Histidyl-Lysine => glutamine + histidine + lysine | cytosol | - | - | - Closed in the default model.
Metabolism (Formation/Degradation) of GlnLysLys | 2 H2O + Glutaminyl-Lysyl-Lysine => glutamine + 2 lysine | cytosol | - | - | - Closed in the default model.
Metabolism (Formation/Degradation) of GlnLysTrp | 2 H2O + Glutaminyl-Lysyl-Tryptophan => glutamine + lysine + tryptophan | cytosol | - | - | - Closed in the default model.
Metabolism (Formation/Degradation) of GlnProGlu | 2 H2O + Glutaminyl-Prolyl-Glutamate => glutamate + glutamine + proline | cytosol | - | - | - Closed in the default model.
Metabolism (Formation/Degradation) of GlnTrpGlu | 2 H2O + Glutaminyl-Tryptophanyl-Glutamate => glutamate + glutamine + tryptophan | cytosol | - | - | - Closed in the default model.
Metabolism (Formation/Degradation) of GlntyrLeu | 2 H2O + Glutaminyl-Tyrosyl-Leucine => glutamine + leucine + tyrosine | cytosol | - | - | - Closed in the default model.
Metabolism (Formation/Degradation) of GluArgLeu | 2 H2O + Glutaminyl-Arginyl-Leucine => arginine + glutamate + leucine | cytosol | - | - | - Closed in the default model.
Metabolism (Formation/Degradation) of GluAsnLeu | 2 H2O + Glutaminyl-Asparaginyl-Leucine => asparagine + glutamate + leucine | cytosol | - | - | - Closed in the default model.
Metabolism (Formation/Degradation) of GluGlu | H2O + Glutamyl-Glutamate => 2 glutamate | cytosol | - | - | - Closed in the default model.
Metabolism (Formation/Degradation) of GluIleLys | 2 H2O + Glutamyl-Isoleucyl-Lysine => glutamate + isoleucine + lysine | cytosol | - | - | - Closed in the default model.
Metabolism (Formation/Degradation) of GluLeu | H2O + Glutamyl-Leucine => glutamate + leucine | cytosol | - | - | - Closed in the default model.
Metabolism (Formation/Degradation) of GluMet | H2O + Glutamyl-Methionine => glutamate + methionine | cytosol | - | - | - Closed in the default model.
Metabolism (Formation/Degradation) of GluMetHis | 2 H2O + Glutamyl-Methioninyl-Histidine => glutamate + histidine + methionine | cytosol | - | - | - Closed in the default model.
Metabolism (Formation/Degradation) of GluThr | H2O + Glutamyl-Threonine => glutamate + threonine | cytosol | - | - | - Closed in the default model.
Metabolism (Formation/Degradation) of GluThrLys | 2 H2O + Glutamyl-Threonyl-Lysine => glutamate + lysine + threonine | cytosol | - | - | - Closed in the default model.
Metabolism (Formation/Degradation) of GluTrpAla | 2 H2O + Glutamyl-Tryptophanyl-Alanine => alanine + glutamate + tryptophan | cytosol | - | - | - Closed in the default model.
Metabolism (Formation/Degradation) of GlyHisAsn | 2 H2O + Glycyl-Histidyl-Asparagine => asparagine + glycine + histidine | cytosol | - | - | - Closed in the default model.
Metabolism (Formation/Degradation) of GlyHisLys | 2 H2O + Glycyl-Histidyl-Lysine => glycine + histidine + lysine | cytosol | - | - | - Closed in the default model.
Metabolism (Formation/Degradation) of GlyLysCys | 2 H2O + Glycyl-Lysyl-Cysteine => cysteine + glycine + lysine | cytosol | - | - | - Closed in the default model.
Metabolism (Formation/Degradation) of GlyLysPhe | 2 H2O + Glycyl-Lysyl-Phenylalanine => glycine + lysine + phenylalanine | cytosol | - | - | - Closed in the default model.
Metabolism (Formation/Degradation) of GlytyrLys | 2 H2O + Glycyl-Tyrosyl-Lysine => glycine + lysine + tyrosine | cytosol | - | - | - Closed in the default model.
Metabolism (Formation/Degradation) of GlyValHis | 2 H2O + Glycyl-Valyl-Histidine => glycine + histidine + valine | cytosol | - | - | - Closed in the default model.
Metabolism (Formation/Degradation) of HisArgCys | 2 H2O + Histidyl-Arginyl-Cysteine => arginine + cysteine + histidine | cytosol | - | - | - Closed in the default model.
Metabolism (Formation/Degradation) of HisArgSer | 2 H2O + Histidyl-Arginyl-Serine => arginine + histidine + serine | cytosol | - | - | - Closed in the default model.
Metabolism (Formation/Degradation) of HisAsp | H2O + Histidyl-Aspartate => aspartate + histidine | cytosol | - | - | - Closed in the default model.
Metabolism (Formation/Degradation) of HisCysCys | 2 H2O + Histidyl-Cystyl-Cysteine => 2 cysteine + histidine | cytosol | - | - | - Closed in the default model.
Metabolism (Formation/Degradation) of HisGlnAla | 2 H2O + Histidyl-Glutaminyl-Alanine => alanine + glutamine + histidine | cytosol | - | - | - Closed in the default model.
Metabolism (Formation/Degradation) of HisGlu | H2O + Histidyl-Glutamate => glutamate + histidine | cytosol | - | - | - Closed in the default model.
Metabolism (Formation/Degradation) of HisGluGln | 2 H2O + Histidyl-Glutamyl-Glutamine => glutamate + glutamine + histidine | cytosol | - | - | - Closed in the default model.
Metabolism (Formation/Degradation) of HisGlyLys | 2 H2O + Histidyl-Lysyl-Lysine => glycine + histidine + lysine | cytosol | - | - | - Closed in the default model.
Metabolism (Formation/Degradation) of HisHisLys | 2 H2O + Histidyl-Histidyl-Lysine => 2 histidine + lysine | cytosol | - | - | - Closed in the default model.
Metabolism (Formation/Degradation) of HisLysAla | 2 H2O + Histidyl-Lysyl-Alanine => alanine + histidine + lysine | cytosol | - | - | - Closed in the default model.
Metabolism (Formation/Degradation) of HisLysGlu | 2 H2O + Histidyl-Lysyl-Glutamate => glutamate + histidine + lysine | cytosol | - | - | - Closed in the default model.
Metabolism (Formation/Degradation) of HisLysIle | 2 H2O + Histidyl-Lysyl-Isoleucine => histidine + isoleucine + lysine | cytosol | - | - | - Closed in the default model.
Metabolism (Formation/Degradation) of HisLysThr | 2 H2O + Histidyl-Lysyl-Threonine => histidine + lysine + threonine | cytosol | - | - | - Closed in the default model.
Metabolism (Formation/Degradation) of HisLysVal | 2 H2O + Histidyl-Lysyl-Valine => histidine + lysine + valine | cytosol | - | - | - Closed in the default model.
Metabolism (Formation/Degradation) of HisMet | H2O + Histidyl-Methionine => histidine + methionine | cytosol | - | - | - Closed in the default model.
Metabolism (Formation/Degradation) of HisMetGln | 2 H2O + Histidyl-Methionyl-Glutamine => glutamine + histidine + methionine | cytosol | - | - | - Closed in the default model.
Metabolism (Formation/Degradation) of HisPheArg | 2 H2O + Histidyl-Phenylalanyl-Arginine => arginine + histidine + phenylalanine | cytosol | - | - | - Closed in the default model.
Metabolism (Formation/Degradation) of HisProLys | 2 H2O + Histidyl-Prolyl-Lysine => histidine + lysine + proline | cytosol | - | - | - Closed in the default model.
Metabolism (Formation/Degradation) of HisTrpHis | 2 H2O + Histidyl-Tryptophanyl-Histidine => 2 histidine + tryptophan | cytosol | - | - | - Closed in the default model.
Metabolism (Formation/Degradation) of IleArgIle | 2 H2O + Isoleucyl-Arginyl-Isoleucine => arginine + 2 isoleucine | cytosol | - | - | - Closed in the default model.
Metabolism (Formation/Degradation) of IleAsnHis | 2 H2O + Isoleucyl-Asparaginyl-Histidine => asparagine + histidine + isoleucine | cytosol | - | - | - Closed in the default model.
Metabolism (Formation/Degradation) of IleAsp | H2O + Isolecyl-Aspartate => aspartate + isoleucine | cytosol | - | - | - Closed in the default model.
Metabolism (Formation/Degradation) of IleGlnGlu | 2 H2O + Isolecyl-Glutaminyl-Glutamate => glutamate + glutamine + isoleucine | cytosol | - | - | - Closed in the default model.
Metabolism (Formation/Degradation) of IleGlyArg | 2 H2O + Isolecyl-Glycyl-Arginine => arginine + glycine + isoleucine | cytosol | - | - | - Closed in the default model.
Metabolism (Formation/Degradation) of IleProLys | 2 H2O + Isolecyl-Prolyl-Lysine => isoleucine + lysine + proline | cytosol | - | - | - Closed in the default model.
Metabolism (Formation/Degradation) of IleSerArg | 2 H2O + Isolecyl-Seryl-Arginine => arginine + isoleucine + serine | cytosol | - | - | - Closed in the default model.
Metabolism (Formation/Degradation) of IleTrptyr | 2 H2O + Isolecyl-Tryptophanyl-Tyrosine => isoleucine + tryptophan + tyrosine | cytosol | - | - | - Closed in the default model.
Metabolism (Formation/Degradation) of LeuAlaArg | 2 H2O + Leucyl-Alanyl-Arginine => alanine + arginine + leucine | cytosol | - | - | - Closed in the default model.
Metabolism (Formation/Degradation) of LeuAsnAsp | 2 H2O + Leucyl-Asparaginyl-Aspartate => asparagine + aspartate + leucine | cytosol | - | - | - Closed in the default model.
Metabolism (Formation/Degradation) of LeuAspLys | 2 H2O + Leucyl-Aspartyl-Lysine => aspartate + leucine + lysine | cytosol | - | - | - Closed in the default model.
Metabolism (Formation/Degradation) of LeuLeuTrp | 2 H2O + Leucyl-Leucyl-Tryptophan => 2 leucine + tryptophan | cytosol | - | - | - Closed in the default model.
Metabolism (Formation/Degradation) of LeuPro | H2O + Leucyl-Proline => leucine + proline | cytosol | - | - | - Closed in the default model.
Metabolism (Formation/Degradation) of LeuProArg | 2 H2O + Leucyl-Prolyl-Arginine => arginine + leucine + proline | cytosol | - | - | - Closed in the default model.
Metabolism (Formation/Degradation) of LeuSerTrp | 2 H2O + Leucyl-Seryl-Tryptophan => leucine + serine + tryptophan | cytosol | - | - | - Closed in the default model.
Metabolism (Formation/Degradation) of LeuTrp | H2O + Leucyl-Tryptophan => leucine + tryptophan | cytosol | - | - | - Closed in the default model.
Metabolism (Formation/Degradation) of LeuTrpArg | 2 H2O + Leucyl-Tryptophanyl-Arginine => arginine + leucine + tryptophan | cytosol | - | - | - Closed in the default model.
Metabolism (Formation/Degradation) of Leutyrtyr | 2 H2O + Leucyl-Tyrosyl-Tyrosine => leucine + 2 tyrosine | cytosol | - | - | - Closed in the default model.
Metabolism (Formation/Degradation) of LeuVal | H2O + Leucyl-Valine => leucine + valine | cytosol | - | - | - Closed in the default model.

Subsystem: Peptide metabolism